One subsystem of Rectum.out.p_ctg.gfa.seq.fa.len.circular.fa.137 (ParkinsonLab/ChickenGIT_modeling), a genome-scale metabolic model of an organism or community that the file does not name: 11 reactions and 2 genes.

reaction | equation | compartment | EC | gene rule | PMID
Adenosine:phosphate alpha-D-ribosyltransferase | Phosphate + Adenosine <-> Adenine + Ribose 1-phosphate | cytosol | 2.4.2.1 | Rectum_out_p_ctg_gfa_seq_fa_len_circular_1096193_1096867 | -
Deoxyadenosine:orthophosphate ribosyltransferase | Phosphate + Deoxyadenosine <-> Adenine + deoxyribose-1-phosphate | cytosol | 2.4.2.1 | Rectum_out_p_ctg_gfa_seq_fa_len_circular_1096193_1096867 | -
Deoxyguanosine:orthophosphate ribosyltransferase | Phosphate + Deoxyguanosine <-> Guanine + deoxyribose-1-phosphate | cytosol | 2.4.2.2, 2.4.2.4 | Rectum_out_p_ctg_gfa_seq_fa_len_circular_1096193_1096867 or Rectum_out_p_ctg_gfa_seq_fa_len_circular_1102378_1103574 | -
guanosine:phosphate alpha-D-ribosyltransferase | Phosphate + Guanosine <-> Ribose 1-phosphate + Guanine | cytosol | 2.4.2.1 | Rectum_out_p_ctg_gfa_seq_fa_len_circular_1096193_1096867 | -
inosine:phosphate alpha-D-ribosyltransferase | Phosphate + Inosine <-> Ribose 1-phosphate + HYXN | cytosol | 2.4.2.1 | Rectum_out_p_ctg_gfa_seq_fa_len_circular_1096193_1096867 | -
Deoxyinosine:orthophosphate ribosyltransferase | Phosphate + Deoxyinosine <-> HYXN + deoxyribose-1-phosphate | cytosol | 2.4.2.2, 2.4.2.4 | Rectum_out_p_ctg_gfa_seq_fa_len_circular_1096193_1096867 or Rectum_out_p_ctg_gfa_seq_fa_len_circular_1102378_1103574 | -
deoxyuridine:orthophosphate 2-deoxy-D-ribosyltransferase | Phosphate + Deoxyuridine <-> Uracil + deoxyribose-1-phosphate | cytosol | 2.4.2.2, 2.4.2.4 | Rectum_out_p_ctg_gfa_seq_fa_len_circular_1096193_1096867 or Rectum_out_p_ctg_gfa_seq_fa_len_circular_1102378_1103574 | -
purine-nucleoside:phosphate ribosyltransferase | Phosphate + Nebularine <-> Ribose 1-phosphate + Purine | cytosol | 2.4.2.1 | Rectum_out_p_ctg_gfa_seq_fa_len_circular_1096193_1096867 | -
N-Ribosylnicotinamide:orthophosphate ribosyltransferase | Phosphate + N-Ribosylnicotinamide -> H+ + Ribose 1-phosphate + Nicotinamide | cytosol | 2.4.2.1 | Rectum_out_p_ctg_gfa_seq_fa_len_circular_1096193_1096867 | -
Nicotinate D-ribonucleoside:orthophosphate ribosyltransferase | Phosphate + Nicotinate D-ribonucleoside -> H+ + Ribose 1-phosphate + Niacin | cytosol | 2.4.2.1 | Rectum_out_p_ctg_gfa_seq_fa_len_circular_1096193_1096867 | -
Xanthosine:orthophosphate ribosyltransferase | Phosphate + Xanthosine -> Ribose 1-phosphate + XAN | cytosol | 2.4.2.1 | Rectum_out_p_ctg_gfa_seq_fa_len_circular_1096193_1096867 | -

Subsystem: inosine 5'-phosphate degradation